IAI1 (AuReMe/MeneVal): L-isoleucine biosynthesis V
Organism: an organism or community that the file does not name
3 reactions and 3 genes.

reaction | equation | compartment | EC | gene rule | PMID
BRANCHED-CHAINAMINOTRANSFERILEU-RXN: branched-chain amino-acid aminotransferase | L-isoleucine + 2-oxoglutarate <-> L-glutamate + (3S)-3-methyl-2-oxopentanoate | cytosol | - | ECIAI1_3957 | -
RXN-19503 | (3S)-3-methyl-2-oxopentanoate + coenzyme A + 2 an oxidized ferredoxin [iron-sulfur] cluster <-> (2S)-2-methylbutanoyl-CoA + CO2 + 2 a reduced ferredoxin [iron-sulfur] cluster + H+ | cytosol | - | ECIAI1_2291 | -
RXN-18448: acetyl-CoA synthetase | ATP + 2-methylbutanoate + coenzyme A -> (2S)-2-methylbutanoyl-CoA + diphosphate + AMP | cytosol | - | ECIAI1_4302 | -